Cardiolipin Biosynthesis CL(18:2(9Z,11Z)/18:2(9Z,12Z)/18:2(9Z,11Z)/16:1(9Z)) (SMP0216573, PW218266)

Organism: Homo sapiens
Category: Metabolite Pathway / Metabolic

Description
Cardiolipin (CL) is an important component of the inner mitochondrial membrane where it constitutes about 20% of the total lipid composition. It is essential for the optimal function of numerous enzymes that are involved in mitochondrial energy metabolism (Wikipedia). Cardiolipin biosynthesis occurs mainly in the mitochondria, but there also exists an alternative synthesis route for CDP-diacylglycerol that takes place in the endoplasmic reticulum. This second route may supplement this pathway. All membrane-localized enzymes are coloured dark green in the image. First, dihydroxyacetone phosphate (or glycerone phosphate) from glycolysis is used by the cytosolic enzyme glycerol-3-phosphate dehydrogenase [NAD(+)] to synthesize sn-glycerol 3-phosphate. Second, the mitochondrial outer membrane enzyme glycerol-3-phosphate acyltransferase esterifies an acyl-group to the sn-1 position of sn-glycerol 3-phosphate to form 1-acyl-sn-glycerol 3-phosphate (lysophosphatidic acid or LPA). Third, the enzyme 1-acyl-sn-glycerol-3-phosphate acyltransferase converts LPA into phosphatidic acid (PA or 1,2-diacyl-sn-glycerol 3-phosphate) by esterifying an acyl-group to the sn-2 position of the glycerol backbone. PA is then transferred to the inner mitochondrial membrane to continue cardiolipin synthesis. Fourth, magnesium-dependent phosphatidate cytidylyltransferase catalyzes the conversion of PA into CDP-diacylglycerol. Fifth, CDP-diacylglycerol--glycerol-3-phosphate 3-phosphatidyltransferase synthesizes phosphatidylglycerophosphate (PGP). Sixth, phosphatidylglycerophosphatase and protein-tyrosine phosphatase dephosphorylates PGP to form phosphatidylglycerol (PG). Last, cardiolipin synthase catalyzes the synthesis of cardiolipin by transferring a phosphatidyl group from a second CDP-diacylglycerol to PG. It requires a divalent metal cation cofactor.

References
PMID 16678169, PMID 21173190, PMID 22409430, PMID 16460752, PMID 24549054, PMID 7772607, PMID 14702039, PMID 17974005